One subsystem of AGORA2 Streptococcus pyogenes ATCC 10782, a genome-scale metabolic model of Streptococcus pyogenes ATCC 10782, version 2.01: 6 reactions.

1. Cobinamide adenyltransferase, EC 2.5.1.17
   ATP + Cobinamide + proton <=> Adenosyl cobinamide + triphosphate(5-)  (cytosol)

2. Adenosyl cobinamide kinase, EC 2.7.1.156
   Adenosyl cobinamide + ATP => Adenosyl cobinamide phosphate + ADP + proton  (cytosol)

3. Adenosyl cobinamide phosphate guanyltransferase, EC 2.7.1.156
   Adenosyl cobinamide phosphate + GTP + proton => Adenosine-GDP-cobinamide + Diphosphate  (cytosol)

4. Adenosylcobalamin 5-phosphate synthase, EC 3.1.3.73
   Adenosine-GDP-cobinamide + N1-(alpha-D-ribosyl)-5,6-dimethylbenzimidazole => Adenosylcobalamin + GMP + proton  (cytosol)

5. Oxygen Independent coproporphyrinogen-III oxidase, EC 1.3.99.22
   2 S-Adenosyl-L-methionine + Coproporphyrinogen III => 2 Carbon dioxide + 2 5-Deoxyadenosine + 2 L-methionine + Protoporphyrinogen IX  (cytosol)

6. alpha-ribazole 5-phosphate phosphatase, EC 3.1.3.-
   N1-(5-Phospho-alpha-D-ribosyl)-5,6-dimethylbenzimidazole + Water => hydrogenphosphate + N1-(alpha-D-ribosyl)-5,6-dimethylbenzimidazole  (cytosol)

Subsystem: Vitamin B12 metabolism